One subsystem of Path2Models BMID000000142251, a genome-scale metabolic model of Bifidobacterium bifidum BGN4: 6 reactions and 9 genes.
The model assigns no subsystems; reactions are grouped by the KEGG pathway of their KEGG reaction, so a group may be only a fragment of its pathway. Arrows are two-way because the pipeline did not curate directions.

1. UDP-N-acetylmuramoyl-L-alanine:D-glutamate ligase(ADP-forming), EC 6.3.2.9
   H(+) + ADP + phosphate + UDP-N-acetylmuramoyl-L-alanyl-D-glutamate(4-) <=> UDP-N-acetylmuramoyl-L-alaninate(3-) + ATP + D-glutamate  (intracellular)
   Genes: BBB_0533

2. glutamate racemase, EC 5.1.1.3
   L-glutamate <=> D-glutamate  (intracellular)
   Genes: BBB_0441

3. UDP-N-acetylmuramate:L-alanine ligase (ADP-forming), EC 6.3.2.8
   H(+) + UDP-N-acetylmuramoyl-L-alaninate(3-) + ADP + phosphate <=> ATP + L-alanine zwitterion + UDP-N-acetyl-alpha-D-muramate  (intracellular)
   Genes: BBB_0536

4. L-Glutamine amidohydrolase, EC 1.4.1.13, 1.4.7.1, 3.5.1.2, 3.5.1.38, 4.3.3.6, 6.3.5.4, 6.3.5.5
   H2O + L-glutamine zwitterion <=> NH4(+) + L-glutamate  (intracellular)
   Genes: BBB_0512 or BBB_0680

5. L-Glutamate:NADP+ oxidoreductase (deaminating), EC 1.4.1.13, 1.4.1.2, 1.4.1.3, 1.4.1.4
   H2O + NADP(+) + L-glutamate <=> H(+) + NH4(+) + 2-oxoglutarate + NADPH  (intracellular)
   Genes: BBB_0019 or BBB_0274 or BBB_0846 or BBB_0847

6. L-glutamate:NAD+ oxidoreductase (deaminating), EC 1.4.1.2, 1.4.1.3, 1.4.1.4
   H2O + NAD(+) + L-glutamate <=> H(+) + NADH(2-) + NH4(+) + 2-oxoglutarate  (intracellular)
   Genes: BBB_0019 or BBB_0274 or BBB_0846 or BBB_0847

Subsystem: D-Glutamine and D-glutamate metabolism